One subsystem of GCA_000024265.1 (dienerlab/2026_strain_course), a genome-scale metabolic model of an organism or community that the file does not name: 4 reactions and 2 genes.

1. N-Acetyl-D-glucosamine-6-phosphate amidohydrolase, EC 3.5.1.25
   H2O + N-Acetyl-D-glucosamine 6-phosphate -> Acetate + D-Glucosamine phosphate  (cytosol)
   Genes: CP001726_1_2149

2. N-Acetyl-D-galactosamine 6-phosphate amidohydrolase, EC 3.5.1.25
   H2O + N-Acetyl-D-galactosamine 6-phosphate <-> Acetate + D-Galactosamine 6-phosphate  (cytosol)
   Genes: CP001726_1_2149

3. D-glucosamine-6-phosphate aminohydrolase (ketol isomerizing), EC 3.5.99.6
   H2O + D-Glucosamine phosphate -> NH3 + D-fructose-6-phosphate  (cytosol)
   Genes: CP001726_1_2150

4. D-glucosamine-6-phosphate aminohydrolase (ketol isomerizing), EC 3.5.99.6
   H2O + D-Glucosamine phosphate -> NH3 + 6-O-phosphonato-beta-D-fructofuranose  (cytosol)
   Genes: CP001726_1_2150

Genes: CP001726_1_2150, CP001726_1_2149

Subsystem: N-acetylglucosamine degradation I